Lactobacillus pobuzihii strain NBRC 103219 (Tjmoutinho/Lactobacillus): Taurine and hypotaurine metabolism
Organism: Ligilactobacillus pobuzihii
3 reactions and 4 genes.
The model file names no subsystems; reactions are grouped by the subsystem or pathway that their identifiers have in BiGG, VMH, KEGG or MetaCyc, so a group may be only a fragment of its pathway.

1. ATP:acetate phosphotransferase (rxn00225_c), EC 2.7.2.1, 2.7.2.15
   ATP + Acetate <-> ADP + Acetylphosphate  (cytosol)
   Genes: 449659_._4_._peg_._1974 or 449659_._4_._peg_._709

2. acetyl-CoA:phosphate acetyltransferase (rxn00173_c), EC 2.3.1.8
   Phosphate + Acetyl-CoA <-> CoA + Acetylphosphate  (cytosol)
   Genes: 449659_._4_._peg_._544

3. L-arginine:taurine amidinotransferase (rxn14301_c), EC 2.1.4.1
   L-Arginine + Taurine <-> Ornithine + Taurocyamine  (cytosol)
   Genes: 449659_._4_._peg_._1411